E. coli pgi21h (JBEI/jqmm): Exchange and demand reactions
Organism: Escherichia coli str. K-12 substr. MG1655
141 reactions.

Boundary reactions, extracellular space, leaves the system: S Propane 1 2 diol; 1 5 Diaminopentane; meso 2 6 Diaminoheptanedioate; 2 Dehydro 3 deoxy D gluconate; 3 hydroxycinnamic acid; 3 3 hydroxy phenyl propionate; 4 Aminobutanoate; Acetoacetate; Acetaldehyde; N Acetyl D glucosamine; N Acetyl D mannosamine; N Acetylneuraminate; Adenine; Adenosine; 2 Oxoglutarate; D Alanine; L Alanine; Allantoin; AMP; L Arabinose; L Arginine; L Asparagine; L Aspartate; Butyrate n C40; Cob I alamin; Choline; Citrate; L Carnitine; Cytosine; Cyanate CNO; L Cysteine; Cytidine; Deoxyadenosine; Deoxycytidine; Deoxyguanosine; Dihydroxyacetone; Deoxyinosine; Dimethyl sulfide; Dimethyl sulfoxide; Deoxyuridine; Ethanol; Formate; D Fructose; L Fucose 1 phosphate; L Fucose; Fumarate; D Glucose 6 phosphate; D Galactose; D Galactarate; D Galactonate; Galactitol; D Galacturonate; D Glucosamine; gamma butyrobetaine; D Gluconate; D Glucarate; D Glucuronate; L Glutamine; L Glutamate; Glycine; D Glyceraldehyde; Glycine betaine; Glycerol; Glycerol 3 phosphate; Glycolate; Guanosine; Guanine; Hexadecanoate n C160; L Histidine; Hypoxanthine; L Idonate; L Isoleucine; Indole; Inosine; D Lactate; L Lactate; Lactose; L Leucine; L Lysine; L Malate; Maltose; Maltohexaose; Maltopentaose; Maltotriose; Maltotetraose; D Mannose; D Mannose 6 phosphate; Melibiose; D Methionine; L Methionine; D Mannitol; Nicotinate; Nicotinamide adenine dinucleotide; NMN; Nitrite; Nitrate; octadecanoate n C180; Ornithine; L Phenylalanine; R Pantothenate; Phenylpropanoate; L Proline; Putrescine; Pyruvate; D Ribose; L Rhamnose; D Sorbitol; D Serine; L Serine; Spermidine; Succinate; Sucrose; L tartrate; Taurine; Thiamin; L Threonine; Thymidine; trimethylamine; Trimethylamine N oxide; Trehalose; L Tryptophan; Thiosulfate; tetradecanoate n C140; L Tyrosine; Uracil; Urea; Uridine; L Valine; Xanthine; Xanthosine; D Xylose.

Boundary reactions, extracellular space, both ways: CO2; Fe2; H; H2O; potassium; Sodium; Ammonium; O2; Phosphate; Sulfate.